iCN718 strain model 470.1311: Thiamine metabolism
Organism: Acinetobacter baumannii strain 470.1311
9 reactions and 8 genes.

1. Thiaminase, EC 3.5.99.2
   H2O + Thiamin ⇌ 4-Amino-5-hydroxymethyl-2-methylpyrimidine + 4-Methyl-5-(2-hydroxyethyl)-thiazole + H+  (cytosol)
   Genes: ABAYE0200

2. Hydroxymethylpyrimidine kinase (ATP), EC 2.7.1.49
   4-Amino-5-hydroxymethyl-2-methylpyrimidine + ATP C10H12N5O13P3 → 4-Amino-2-methyl-5-phosphomethylpyrimidine + ADP C10H12N5O10P2 + H+  (cytosol)
   Genes: ABAYE2989

3. Phosphomethylpyrimidine kinase, EC 2.7.4.7
   4-Amino-2-methyl-5-phosphomethylpyrimidine + ATP C10H12N5O13P3 → 2-Methyl-4-amino-5-hydroxymethylpyrimidine diphosphate + ADP C10H12N5O10P2  (cytosol)
   Genes: ABAYE2989

4. Thiamine-phosphate diphosphorylase, EC 2.5.1.3
   2-Methyl-4-amino-5-hydroxymethylpyrimidine diphosphate + 4-Methyl-5-(2-phosphoethyl)-thiazole + H+ → Diphosphate + Thiamin monophosphate  (cytosol)
   Genes: ABAYE1010

5. Thiamine-phosphate kinase, EC 2.7.4.16
   ATP C10H12N5O13P3 + Thiamin monophosphate → ADP C10H12N5O10P2 + Thiamine diphosphate  (cytosol)
   Genes: ABAYE0093

6. Thiamin pyrophosphatase, EC 3.6.1, 3.6.1.-, 3.6.1.15
   H2O + Thiamine diphosphate ⇌ H+ + Phosphate + Thiamin monophosphate  (cytosol)
   Genes: ABAYE3296

7. Hydroxyethylthiazole kinase, EC 2.7.1.50
   4-Methyl-5-(2-hydroxyethyl)-thiazole + ATP C10H12N5O13P3 ⇌ 4-Methyl-5-(2-phosphoethyl)-thiazole + ADP C10H12N5O10P2 + H+  (cytosol)
   Genes: ABAYE1466

8. TBT
   5-amino-1-(5-phospho-D-ribosyl)imidazole → 4-Amino-5-hydroxymethyl-2-methylpyrimidine  (cytosol)
   Genes: ABAYE3518

9. DAAO
   Glycine ⇌ Iminoglycine  (cytosol)
   Genes: ABAYE2910

Genes: ABAYE2989, ABAYE1010, ABAYE0093, ABAYE1466, ABAYE0200, ABAYE3296, ABAYE3518, ABAYE2910